# Streptomycin biosynthesis - Prosthecochloris sp. HL-130-GSB
KEGG pathway prs00521
Organism: Prosthecochloris sp. HL-130-GSB (Prokaryotes > Bacteria > Chlorobiota > Prosthecochloris)
Projected from a reference pathway through KEGG orthologs, so not all of it need apply to this organism.
Class: Metabolism > Biosynthesis of other secondary metabolites

Streptomycin is an aminocyclitol-aminoglycoside antibiotic produced by Streptomyces griseus. Streptomycin consists of aminocyclitol (streptidine), 6-deoxyhexose (streptose), and N-methyl-L-glucosamine moieties, which are formed by independent biosynthetic pathways. All of the moieties are derived from D-glucose. The streptidine moiety is synthesized via myo-inositol, which is then oxidized at C-1 and transaminated to give scyllo-inosamine. After phosphorylation, the compound is transamidinated by arginine. The same procedure is repeated at the C-3 position. The streptose moiety is made from D-glucose via a dTDP-glucose pathway. The exact biosynthetic route for the N-methyl-L-glucosamine moiety is unknown, though the biosynthetic gene cluster have been proposed.

## dTDP-L-Rha biosynthesis, Glc-1P => dTDP-L-Rha (module M00793, complete in this genome)
1) D-Glucose 1-phosphate => dTDP-glucose. dTTP + D-Glucose 1-phosphate <=> Diphosphate + dTDP-glucose (R02328, EC 2.7.7.24). Catalysed by glucose-1-phosphate thymidylyltransferase: B9H02_07235, B9H02_08785, B9H02_03020.
2) dTDP-glucose => dTDP-4-oxo-6-deoxy-D-glucose. dTDP-glucose <=> dTDP-4-oxo-6-deoxy-D-glucose + H2O (R06513, EC 4.2.1.46). Catalysed by dTDP-glucose 4,6-dehydratase: B9H02_08775, B9H02_03040.
3) dTDP-4-oxo-6-deoxy-D-glucose <=> dTDP-4-dehydro-beta-L-rhamnose (R06514, EC 5.1.3.13). Catalysed by dTDP-4-dehydrorhamnose 3,5-epimerase: B9H02_08780, B9H02_03030.
4) dTDP-4-dehydro-beta-L-rhamnose => dTDP-L-rhamnose. dTDP-L-rhamnose + NADP+ <=> dTDP-4-dehydro-beta-L-rhamnose + NADPH + H+ (R02777, EC 1.1.1.133). Catalysed by dTDP-4-dehydrorhamnose reductase: B9H02_03035.

## Further reactions
  D-Glucose => D-Glucose 6-phosphate. ATP + D-Glucose <=> ADP + D-Glucose 6-phosphate (R00299, EC 2.7.1.2). Catalysed by glucokinase: B9H02_10035.

## Compounds on the reference map, across all species
D-Glucose; D-Glucose 6-phosphate; D-Glucose 1-phosphate; myo-Inositol; Streptomycin; dTDP-4-dehydro-beta-L-rhamnose; 2,4,6/3,5-Pentahydroxycyclohexanone; dTDP-glucose; Streptidine 6-phosphate; Streptomycin 6-phosphate; 1-Amino-1-deoxy-scyllo-inositol; Dihydrostreptomycin 6-phosphate; 1-Amino-1-deoxy-scyllo-inositol 4-phosphate; 1-Guanidino-1-deoxy-scyllo-inositol 4-phosphate; 1D-1-Guanidino-3-amino-1,3-dideoxy-scyllo-inositol; dTDP-L-rhamnose; dTDP-L-dihydrostreptose; 1D-myo-Inositol 3-phosphate; 1-Guanidino-1-deoxy-scyllo-inositol; 1D-1-Guanidino-1-deoxy-3-dehydro-scyllo-inositol; O-(1->4)-alpha-L-Dihydrostreptosyl-streptidine 6-phosphate; NDP-N-methyl-L-glucosamine; N1-Amidinostreptamine 6-phosphate; dTDP-4-oxo-6-deoxy-D-glucose

## Modules complete in this genome
  dTDP-L-Rha biosynthesis, Glc-1P => dTDP-L-Rha (M00793)

## Related pathways
  Polyketide sugar unit biosynthesis
